Glyoxylate and dicarboxylate metabolism in Corynebacterium sputi DSM 45148
Subsystem of 1111729.3 (emmamglass/ProbioticsAndWomensHealth), a genome-scale metabolic model of Corynebacterium sputi DSM 45148. It holds 10 reactions and 20 genes.
The model file names no subsystems; reactions are grouped by the subsystem or pathway that their identifiers have in BiGG, VMH, KEGG or MetaCyc, so a group may be only a fragment of its pathway.
The model names genes by KEGG entries, such as cgy:CGLY_10085. These are probably homologs, not this organism's own genes.

1. Phosphoglycolate Phosphatase, Glyoxysomal, EC 3.1.3.18
   2-Phosphoglycolate + H2O → Glycolate + Phosphate  (cytosol)
   Genes: cgy:CGLY_10085 or csph:CSPHI_08245 or cmd:B841_01015

2. (S)-2-Hydroxy-Acid Oxidase, EC 1.1.3.15
   O2 + Glycolate → H2O2 + Glyoxalate  (cytosol)
   Genes: pbor:BSF38_04437 or cxe:FOB82_10695

3. ICL, EC 4.1.3.1
   D-threo-Isocitric acid ⇌ Succinate + Glyoxalate  (cytosol)
   Genes: cgy:CGLY_03015

4. Glycolate dehydrogenase (NAD), EC 1.1.1.26, 1.1.1.29, 1.1.99.14
   NAD + Glycolate ⇌ NADH + Glyoxalate + H+  (cytosol)
   Genes: nge:Natgr_2463

5. Hydroxypyruvate Aldose-Ketose-Isomerase, EC 5.3.1.22
   Hydroxypyruvate ⇌ Tartronate semialdehyde  (cytosol)
   Genes: cxe:FOB82_10255

6. (2S)-ethylmalonyl-CoA epimerase, EC 5.1.99.1
   Ethylmalonyl-CoA ⇌ (2R)-ethylmalonyl-CoA  (cytosol)
   Genes: gsr:GS3922_04345 or csph:CSPHI_04410

7. CAT, EC 1.11.1.21, 1.11.1.6
   2 H2O2 → 2 H2O + O2  (cytosol)
   Genes: mfz:AOB57_009725 or cxe:FOB82_06460

8. Formyltetrahydrofolate Hydrolase, EC 3.5.1.10
   H2O + 10-Formyltetrahydrofolate ⇌ Formate + H+ + Tetrahydrofolate  (cytosol)
   Genes: csph:CSPHI_01060

9. Nad+ Oxidoreductase, EC 1.17.1.9, 1.2.1.2
   NAD + Formate → NADH + CO2  (cytosol)
   Genes: gfe:Gferi_19915

10. Aminomethyltransferase, EC 1.4.4.2, 1.8.1.4, 2.1.2.10
   Glycine + NAD + Tetrahydrofolate ⇌ NADH + CO2 + NH3 + 5-10-Methylenetetrahydrofolate  (cytosol)
   Genes: hezz:EO776_03045 or coa:DR71_1332 or csph:CSPHI_09720 or theu:HPC62_19235 or cthm:CFE_2278 or fpf:DCC35_00095

Genes: cgy:CGLY_10085, csph:CSPHI_08245, cmd:B841_01015, cgy:CGLY_03015, hezz:EO776_03045, coa:DR71_1332, csph:CSPHI_09720, theu:HPC62_19235, cthm:CFE_2278, fpf:DCC35_00095, cxe:FOB82_10255, gsr:GS3922_04345, csph:CSPHI_04410, mfz:AOB57_009725, cxe:FOB82_06460, pbor:BSF38_04437, cxe:FOB82_10695, csph:CSPHI_01060, nge:Natgr_2463, gfe:Gferi_19915